180_genome (pavan-kumar-s/community_modelling): 1,3-propanediol biosynthesis (engineered)
Organism: an organism or community that the file does not name
28 reactions and 5 genes.

1. ATP:D-glucose 6-phosphotransferase (rxn00216_c0), EC 2.7.1.1, 2.7.1.2
   D-Glucose + ATP → H+ + ADP + D-glucose-6-phosphate  (cytosol)
   Genes: NODE_1_2132377_2133288

2. D-glucose-6-phosphate aldose-ketose-isomerase (rxn00558_c0), EC 5.3.1.9
   D-glucose-6-phosphate ⇌ D-fructose-6-phosphate  (cytosol)
   Genes: NODE_1_1216877_1215540

3. ATP:D-fructose-6-phosphate 1-phosphotransferase (rxn00545_c0), EC 2.7.1.11
   ATP + D-fructose-6-phosphate → H+ + ADP + D-fructose-1,6-bisphosphate  (cytosol)
   Genes: NODE_1_1568970_1567885

4. D-fructose-1,6-bisphosphate D-glyceraldehyde-3-phosphate-lyase (glycerone-phosphate-forming) (rxn00786_c0), EC 4.1.2.13, 4.1.2.7
   D-fructose-1,6-bisphosphate ⇌ Glycerone-phosphate + Glyceraldehyde3-phosphate  (cytosol)
   Genes: NODE_1_101174_100239

5. sn-Glycerol-3-phosphate:NAD+ 2-oxidoreductase (rxn00611_c0), EC 1.1.1.8
   H+ + NADH + Glycerone-phosphate → NAD + Glycerol-3-phosphate  (cytosol)
   Genes: NODE_1_1421139_1420153

6. Sedoheptulose 1,7-bisphosphate D-glyceraldehyde-3-phosphate-lyase (rxn01334_c0), EC 4.1.2.13, 4.1.2.7
   Sedoheptulose 1,7-bisphosphate ⇌ Glycerone-phosphate + D-Erythrose4-phosphate  (cytosol)
   Genes: NODE_1_101174_100239

7. D-Fructose 1-phosphate D-glyceraldehyde-3-phosphate-lyase (rxn01870_c0), EC 4.1.2.13, 4.1.2.7
   D-fructose-1-phosphate ⇌ Glycerone-phosphate + D-Glyceraldehyde  (cytosol)
   Genes: NODE_1_101174_100239

8. beta-D-fructose-1,6-bisphosphate D-glyceraldehyde-3-phosphate-lyase (glycerone-phosphate-forming) (rxn15116_c0), EC 4.1.2.13, 4.1.2.7
   1,6-di-O-phosphonato-beta-D-fructofuranose ⇌ Glycerone-phosphate + Glyceraldehyde3-phosphate  (cytosol)
   Genes: NODE_1_101174_100239

9. CTP:D-fructose-6-phosphate 1-phosphotransferase (rxn00554_c0), EC 2.7.1.11
   CTP + D-fructose-6-phosphate → H+ + CDP + D-fructose-1,6-bisphosphate  (cytosol)
   Genes: NODE_1_1568970_1567885

10. UTP:D-fructose-6-phosphate 1-phosphotransferase (rxn00556_c0), EC 2.7.1.11
   UTP + D-fructose-6-phosphate → H+ + UDP + D-fructose-1,6-bisphosphate  (cytosol)
   Genes: NODE_1_1568970_1567885

11. ITP:D-fructose-6-phosphate 1-phosphotransferase (rxn00557_c0), EC 2.7.1.11
   ITP + D-fructose-6-phosphate → H+ + IDP + D-fructose-1,6-bisphosphate  (cytosol)
   Genes: NODE_1_1568970_1567885

12. beta-D-Glucose 6-phosphate ketol-isomerase (rxn02380_c0), EC 5.3.1.9
   beta-D-Glucose 6-phosphate ⇌ D-fructose-6-phosphate  (cytosol)
   Genes: NODE_1_1216877_1215540

13. alpha-D-Glucose 6-phosphate ketol-isomerase (rxn01977_c0), EC 5.3.1.9
   D-glucose-6-phosphate ⇌ beta-D-Glucose 6-phosphate  (cytosol)
   Genes: NODE_1_1216877_1215540

14. ATP:beta-D-glucose 6-phosphotransferase (rxn01169_c0), EC 2.7.1.1, 2.7.1.2
   ATP + beta-D-Glucose → H+ + ADP + beta-D-Glucose 6-phosphate  (cytosol)
   Genes: NODE_1_2132377_2133288

15. ATP:Sedoheptulose 7-phosphate 1-phosphotransferase (rxn01343_c0), EC 2.7.1.11
   ATP + Sedoheptulose7-phosphate → H+ + ADP + Sedoheptulose 1,7-bisphosphate  (cytosol)
   Genes: NODE_1_1568970_1567885

16. CTP:Sedoheptulose 7-phosphate 1-phosphotransferase (rxn01346_c0), EC 2.7.1.11
   CTP + Sedoheptulose7-phosphate → H+ + CDP + Sedoheptulose 1,7-bisphosphate  (cytosol)
   Genes: NODE_1_1568970_1567885

17. UTP:Sedoheptulose 7-phosphate 1-phosphotransferase (rxn01347_c0), EC 2.7.1.11
   UTP + Sedoheptulose7-phosphate → H+ + UDP + Sedoheptulose 1,7-bisphosphate  (cytosol)
   Genes: NODE_1_1568970_1567885

18. ITP:Sedoheptulose 7-phosphate 1-phosphotransferase (rxn01348_c0), EC 2.7.1.11
   ITP + Sedoheptulose7-phosphate → H+ + IDP + Sedoheptulose 1,7-bisphosphate  (cytosol)
   Genes: NODE_1_1568970_1567885

19. ATP:D-tagatose-6-phosphate 1-phosphotransferase (rxn02314_c0), EC 2.7.1.11
   ATP + D-Tagatose 6-phosphate → H+ + ADP + D-Tagatose 1,6-biphosphate  (cytosol)
   Genes: NODE_1_1568970_1567885

20. CTP:D-Tagatose 6-phosphate 1-phosphotransferase (rxn02315_c0), EC 2.7.1.11
   CTP + D-Tagatose 6-phosphate → H+ + CDP + D-Tagatose 1,6-biphosphate  (cytosol)
   Genes: NODE_1_1568970_1567885

21. UTP:D-Tagatose 6-phosphate 1-phosphotransferase (rxn02316_c0), EC 2.7.1.11
   UTP + D-Tagatose 6-phosphate → H+ + UDP + D-Tagatose 1,6-biphosphate  (cytosol)
   Genes: NODE_1_1568970_1567885

22. ITP:D-Tagatose 6-phosphate 1-phosphotransferase (rxn02317_c0), EC 2.7.1.11
   ITP + D-Tagatose 6-phosphate → H+ + IDP + D-Tagatose 1,6-biphosphate  (cytosol)
   Genes: NODE_1_1568970_1567885

23. ATP:alpha-D-glucose 6-phosphotransferase (rxn15249_c0), EC 2.7.1.1, 2.7.1.2
   ATP + ALPHA-D-GLUCOSE → H+ + ADP + 6-O-phosphonato-alpha-D-glucopyranose  (cytosol)
   Genes: NODE_1_2132377_2133288

24. alpha-D-Glucose 6-phosphate ketol-isomerase (rxn15364_c0), EC 5.3.1.9
   6-O-phosphonato-alpha-D-glucopyranose ⇌ 6-O-phosphonato-beta-D-fructofuranose  (cytosol)
   Genes: NODE_1_1216877_1215540

25. CTP:D-fructose-6-phosphate 1-phosphotransferase (rxn15063_c0), EC 2.7.1.11
   CTP + 6-O-phosphonato-beta-D-fructofuranose → H+ + CDP + 1,6-di-O-phosphonato-beta-D-fructofuranose  (cytosol)
   Genes: NODE_1_1568970_1567885

26. UTP:D-fructose-6-phosphate 1-phosphotransferase (rxn15065_c0), EC 2.7.1.11
   UTP + 6-O-phosphonato-beta-D-fructofuranose → H+ + UDP + 1,6-di-O-phosphonato-beta-D-fructofuranose  (cytosol)
   Genes: NODE_1_1568970_1567885

27. ITP:D-fructose-6-phosphate 1-phosphotransferase (rxn15066_c0), EC 2.7.1.11
   ITP + 6-O-phosphonato-beta-D-fructofuranose → H+ + IDP + 1,6-di-O-phosphonato-beta-D-fructofuranose  (cytosol)
   Genes: NODE_1_1568970_1567885

28. ATP:D-fructose-6-phosphate 1-phosphotransferase (rxn15493_c0), EC 2.7.1.11
   ATP + 6-O-phosphonato-beta-D-fructofuranose → H+ + ADP + 1,6-di-O-phosphonato-beta-D-fructofuranose  (cytosol)
   Genes: NODE_1_1568970_1567885